Model Exported from COBRA Toolbox (ashi198/GSMM_internship): Furfural degradation
Organism: an organism or community that the file does not name
6 reactions and 7 genes.

- H2O + 2-Oxoglutaryl-CoA ⇌ CoA + 2-Oxoglutarate in the unknownCompartment1. RXN-13098, encoded by WP_102297522.1. Included by getKEGGModelForOrganism (using HMMs)
- H2O + Oxygen + Furfural ⇌ Hydrogen peroxide + 2-Furoate in the unknownCompartment1. RXN-13100, encoded by WP_102296973.1 or WP_102298737.1. Included by getKEGGModelForOrganism (using HMMs)
- ATP + CoA + 2-Furoate ⇌ Diphosphate + AMP + 2-Furoyl-CoA in the unknownCompartment1. 2-furoate:CoA ligase (AMP-forming), encoded by WP_102298739.1. Included by getKEGGModelForOrganism (using HMMs)
- H2O + Acceptor + 2-Furoyl-CoA ⇌ Reduced acceptor + S-(5-Hydroxy-2-furoyl)-CoA in the unknownCompartment1. 2-furoyl-CoA:(acceptor) 5-oxidoreductase (hydroxylating), encoded by WP_102297762.1. Included by getKEGGModelForOrganism (using HMMs)
- 2,5-Furandicarboxylate ⇌ CO2 + 2-Furoate in the unknownCompartment1. RXN-13093, encoded by WP_102364479.1 or WP_016787846.1. Included by getKEGGModelForOrganism (using HMMs)
- 2 H2O + 3 Oxygen + 5-Hydroxymethyl-2-furaldehyde ⇌ 3 Hydrogen peroxide + 2,5-Furandicarboxylate in the unknownCompartment1. 5-(hydroxymethyl)furfural:oxygen oxidoreductase, encoded by WP_102296973.1 or WP_102298737.1. Included by getKEGGModelForOrganism (using HMMs)